Sinorhizobium_meliloti_1021_SEED_model (diCenzo-GC/S_meliloti_TnSeq_redundancy): Reactions with no subsystem (part 1 of 3)
Organism: Sinorhizobium meliloti 1021
460 reactions and 370 genes.

1. Lysophospholipase L2 (2-acylglycerophosphoglycerol, n-C18:1), EC 3.1.1.5
   H2O + 2-Acyl-sn-glycero-3-phosphoglycerol octadec-11-enoyl <=> octadecenoate + H+ + Glycerophosphoglycerol  (cytosol_0)
   Genes: smc04041 or smc02818

2. Lysophospholipase L1 (2-acylglycerophosphoglycerol, n-C16:1) (periplasm), EC 3.1.1.5
   1-Acyl-sn-glycero-3-phosphoglycerol hexadec-9-enoyl + H2O <=> H+ + hexadecenoate + Glycerophosphoglycerol  (cytosol_0)
   Genes: smc04041 or smc02818

3. Lysophospholipase L1 (2-acylglycerophosphoglycerol, n-C18:1) (periplasm), EC 3.1.1.5
   1-Acyl-sn-glycero-3-phosphoglycerol octadec-11-enoyl + H2O <=> octadecenoate + H+ + Glycerophosphoglycerol  (cytosol_0)
   Genes: smc04041 or smc02818

4. Lysophospholipase L1 (2-acylglycerophosphoglycerol, n-C14:1) (periplasm), EC 3.1.1.5
   H2O + 1-Acyl-sn-glycero-3-phosphoglycerol tetradec-7-enoyl <=> H+ + tetradecenoate + Glycerophosphoglycerol  (cytosol_0)
   Genes: smc04041 or smc02818

5. Glycerophosphodiester phosphodiesterase (Glycerophosphoglycerol), EC 3.1.4.46
   H2O + Glycerophosphoglycerol => Glycerol-3-phosphate + Glycerol  (cytosol_0)
   Genes: smc00620 or smc02104 or smc03129 or smc02646

6. Lysophospholipase L1 (2-acylglycerophosphotidate, n-C16:1) (periplasm), EC 3.1.1.5
   H2O + 1-hexadec-9-enoyl-sn-glycerol 3-phosphate <=> H+ + hexadecenoate + Glycerol-3-phosphate  (cytosol_0)
   Genes: smc04041 or smc02818

7. Lysophospholipase L2 (2-acylglycerophosphotidate, n-C18:1), EC 3.1.1.5
   2-octadec-11-enoyl-sn-glycerol 3-phosphate + H2O <=> octadecenoate + H+ + Glycerol-3-phosphate  (cytosol_0)
   Genes: smc04041 or smc02818

8. isoheptadecanoyl-CDPdiacylglycerol:sn-glycerol-3-phosphate 3-phosphatidyltransferase, EC 2.7.8.5
   CDP-1,2-diisoheptadecanoylglycerol + Glycerol-3-phosphate <=> Diisoheptadecanoylphosphatidylglycerophosphate + CMP  (cytosol_0)
   Genes: smc02159 or smc00601

9. isoheptadecanoyl-Phosphatidylglycerophosphate phosphohydrolase, EC 3.1.3.27
   H2O + Diisoheptadecanoylphosphatidylglycerophosphate => H+ + Phosphate + Diisoheptadecanoylphosphatidylglycerol  (cytosol_0)
   Genes: smc04406

10. isoheptadecanoyl-cardiolipin synthase
   2 Diisoheptadecanoylphosphatidylglycerol <=> Isoheptadecanoylcardiolipin (B. subtilis) + Glycerol  (cytosol_0)
   Genes: smc02076 or smc04448

11. isopentadecanoyl-cardiolipin synthase
   2 Diisopentadecanoylphosphatidylglycerol <=> Isopentadecanoylcardiolipin (B. subtilis) + Glycerol  (cytosol_0)
   Genes: smc02076 or smc04448

12. palmitoyl-cardiolipin synthase
   2 Phosphatidylglycerol dihexadecanoyl <=> Palmitoylcardiolipin (B. subtilis) + Glycerol  (cytosol_0)
   Genes: smc02076 or smc04448

13. anteisoheptadecanoyl-cardiolipin synthase
   2 Dianteisoheptadecanoylphosphatidylglycerol <=> Anteisoheptadecanoylcardiolipin (B. subtilis) + Glycerol  (cytosol_0)
   Genes: smc02076 or smc04448

14. anteisopentadecanoyl-cardiolipin synthase
   2 Dianteisopentadecanoylphosphatidylglycerol <=> Anteisopentadecanoylcardiolipin (B. subtilis) + Glycerol  (cytosol_0)
   Genes: smc02076 or smc04448

15. myristoyl-cardiolipin synthase
   2 Phosphatidylglycerol ditetradecanoyl <=> Myristoylcardiolipin (B. subtilis) + Glycerol  (cytosol_0)
   Genes: smc02076 or smc04448

16. isohexadecanoyl-cardiolipin synthase
   2 Diisohexadecanoylphosphatidylglycerol <=> Isohexadecanoylcardiolipin (B. subtilis) + Glycerol  (cytosol_0)
   Genes: smc02076 or smc04448

17. isotetradecanoyl-cardiolipin synthase
   2 Diisotetradecanoylphosphatidylglycerol <=> Isotetradecanoylcardiolipin (B. subtilis) + Glycerol  (cytosol_0)
   Genes: smc02076 or smc04448

18. stearoyl-cardiolipin synthase
   2 Phosphatidylglycerol dioctadecanoyl <=> Stearoylcardiolipin (B. subtilis) + Glycerol  (cytosol_0)
   Genes: smc02076 or smc04448

19. cardiolipin synthase (periplasmic, n-C18:1)
   2 Phosphatidylglycerol dioctadec-11-enoyl <=> Glycerol + cardiolipin tetraoctadec-11-enoyl  (cytosol_0)
   Genes: smc02076

20. Bulk soil biomass reaction
   0.000906123 DNA + 0.00229662 RNA + 0.000454581 Protein + 0.0128985 Phosphatidylglycerol dioctadec-11-enoyl + 0.00272529 cardiolipin tetraoctadec-11-enoyl + 0.0435245 phosphatidylethanolamine dioctadec-11-enoyl + 0.0973693 Lecithin + 0.00330731 1,2-Diacyl-sn-glycerol dioctadec-11-enoyl + 0.0033778 Ornithine lipid + 0.02467 Glycogen + 1.02219 Poly-beta-hydroxybutyrate + 0.0177509 Peptidoglycan polymer (n subunits) + 0.00718533 core oligosaccharide lipid A + 0.000263561 Putrescine + 5.2742e-05 Spermidine + 0.0001 PAN + 0.0001 CoA + 0.0001 NAD + 0.0001 NADH + 0.0001 NADP + 0.0001 NADPH + 0.0001 FAD + 0.0001 FADH2 + 0.0001 Folate + 0.0001 Tetrahydrofolate + 0.0001 5-10-Methylenetetrahydrofolate + 0.0001 TPP + 0.0001 Riboflavin + 0.0001 hemeA + 0.0001 Calomide + 0.0001 Ubiquinone-8 + 0.0001 Pyridoxal phosphate + 0.0001 cpdPolyPn1 + 0.0001 GSH + 0.0001 Oxidized glutathione + 0.0001 Holo-[carboxylase] + 0.0001 Co2+ + 0.0001 Mg + 0.0001 Ca2+ + 0.0001 Mn2+ + 0.0001 fe3 + 0.0001 Fe2+ + 0.0001 Zn2+ + 0.0001 BIOT + 0.0001 K+ + 0.0001 Na+ => 0.02467 glycogen(n-1) + 1.02219 ((R)-3-Hydroxybutanoyl)(n-2) + 0.0177509 Peptidoglycan polymer (n-1 subunits) + 0.0001 Apo-[carboxylase] + 0.0001 cpdPolyPn + Biomass  (cytosol_0)

21. poly-beta-hydroxybutyrate synthesis, EC 2.3.1.-
   2 (R)-3-Hydroxybutanoyl-CoA + ((R)-3-Hydroxybutanoyl)(n-2) <=> Poly-beta-hydroxybutyrate + 2 CoA  (cytosol_0)
   Genes: smc00296

22. Rhizosphere soil biomass reaction
   0.000906123 DNA + 0.00229662 RNA + 0.000454581 Protein + 0.0128985 Phosphatidylglycerol dioctadec-11-enoyl + 0.00272529 cardiolipin tetraoctadec-11-enoyl + 0.0435245 phosphatidylethanolamine dioctadec-11-enoyl + 0.0973693 Lecithin + 0.00330731 1,2-Diacyl-sn-glycerol dioctadec-11-enoyl + 0.0033778 Ornithine lipid + 0.02467 Glycogen + 1.02219 Poly-beta-hydroxybutyrate + 0.0177509 Peptidoglycan polymer (n subunits) + 0.00718533 core oligosaccharide lipid A + 0.0498374 n subunits low molecular weight succinoglycan + 0.0124594 n subunits high molecular weight succinoglycan + 0.000263561 Putrescine + 5.2742e-05 Spermidine + 0.000892701 Nod factor => 0.02467 glycogen(n-1) + 1.02219 ((R)-3-Hydroxybutanoyl)(n-2) + 0.0177509 Peptidoglycan polymer (n-1 subunits) + 0.0498374 n-1 subunits low molecular weight succinoglycan + 0.0124594 n-1 subunits high molecular weight succinoglycan + Biomass  (cytosol_0)

23. glycogen synthase (ADPGlc), EC 2.4.1.21
   ADPglucose + glycogen(n-1) <=> ADP + Glycogen  (cytosol_0)
   Genes: smc03924 or smb20704

24. cpd00155 phosphorylase, EC 2.4.1.1
   H+ + Phosphate + Glycogen <=> Glucose-1-phosphate + glycogen(n-1)  (cytosol_0)
   Genes: smc04460

25. Nitrogen fixing symbiosis reaction
   L-Alanine [cytosol_0] + L-Aspartate [cytosol_0] + L-Arginine [cytosol_0] + Fixed ammonia [cytosol_0] + Palmitate [cytosol_0] + Glycogen [cytosol_0] + 0.01 Symbiosis cofactors [cytosol_0] + 3 H+ [cytosol_0] => L-Alanine [extracellular_0] + L-Aspartate [extracellular_0] + Fixed ammonia [extracellular_0] + glycogen(n-1) [cytosol_0]

26. Fixed ammonia
   Fixed ammonia <=> Fixed ammonia_b  (extracellular_0)

27. Peptidoglycan subunit synthesis
   Peptidoglycan polymer (n-1 subunits) + Undecaprenyl-diphospho-N-acetylmuramoyl--N-acetylglucosamine-L-ala-D-glu-meso-2-6-diaminopimeloyl-D-ala-D-ala <=> Bactoprenyl diphosphate + Peptidoglycan polymer (n subunits)  (cytosol_0)
   Genes: smc02856 or sma1905 or smc00122 or sma2294 or smc01334 or smb21297

28. HMW Succinoglycan biosynthesis
   EPSI intermediate - 1 galactose 7 glucose 1 acetyl 1 succinyl 1 pyruvate + n-1 subunits high molecular weight succinoglycan => n subunits high molecular weight succinoglycan + Bactoprenyl diphosphate  (cytosol_0)
   Genes: smb20961 and smb20944

29. HMW Succinoglycan cleavage, EC 3.2.1.73, 3.2.1.39
   n subunits high molecular weight succinoglycan + n-1 subunits low molecular weight succinoglycan => n-1 subunits high molecular weight succinoglycan + n subunits low molecular weight succinoglycan  (cytosol_0)
   Genes: smb20955 or smb20932

30. LMW Succinoglycan biosynthesis
   EPSI intermediate - 1 galactose 7 glucose 1 acetyl 1 succinyl 1 pyruvate + n-1 subunits low molecular weight succinoglycan => n subunits low molecular weight succinoglycan + Bactoprenyl diphosphate  (cytosol_0)
   Genes: smb20961 and smb20950

31. anteisoheptadecanoyl-glycerol-3-phosphate O-acyltransferase, EC 2.3.1.15
   fa12coa + Glycerol-3-phosphate => 1-anteisoheptadecanoyl-sn-glycerol 3-phosphate + CoA  (cytosol_0)
   Genes: smc01362 and smc01784

32. anteisoheptadecanoyl-1-acylglycerol-3-phosphate O-acyltransferase, EC 2.3.1.51
   1-anteisoheptadecanoyl-sn-glycerol 3-phosphate + fa12coa => 1,2-dianteisoheptadecanoyl-sn-glycerol 3-phosphate + CoA  (cytosol_0)
   Genes: smc02158 or smc01116

33. anteisoheptadecanoyl-phosphatidate cytidylyltransferase, EC 2.7.7.41
   1,2-dianteisoheptadecanoyl-sn-glycerol 3-phosphate + CTP <=> CDP-1,2-dianteisoheptadecanoylglycerol + PPi  (cytosol_0)
   Genes: smc02157 or smc02096

34. anteisoheptadecanoyl-CDPdiacylglycerol-serine O-phosphatidyltransferase, EC 2.7.8.8
   CDP-1,2-dianteisoheptadecanoylglycerol + L-Serine => Dianteisoheptadecanoylphosphatidylserine + H+ + CMP  (cytosol_0)
   Genes: smc00552

35. anteisoheptadecanoyl-phosphatidylserine decarboxylase, EC 4.1.1.65
   Dianteisoheptadecanoylphosphatidylserine + 2 H+ <=> Dianteisoheptadecanoylphosphatidylethanolamine + CO2  (cytosol_0)
   Genes: smc00551

36. anteisoheptadecanoyl-CDPdiacylglycerol:sn-glycerol-3-phosphate 3-phosphatidyltransferase, EC 2.7.8.5
   CDP-1,2-dianteisoheptadecanoylglycerol + Glycerol-3-phosphate <=> Dianteisoheptadecanoylphosphatidylglycerophosphate + CMP  (cytosol_0)
   Genes: smc02159 or smc00601

37. anteisoheptadecanoyl-Phosphatidylglycerophosphate phosphohydrolase, EC 3.1.3.27
   Dianteisoheptadecanoylphosphatidylglycerophosphate + H2O => Dianteisoheptadecanoylphosphatidylglycerol + H+ + Phosphate  (cytosol_0)
   Genes: smc04406

38. anteisoheptadecanoyl-Diacylglycerol kinase, EC 2.7.1.107
   1,2-Dianteisoheptadecanoyl-sn-glycerol + ATP <=> 1,2-dianteisoheptadecanoyl-sn-glycerol 3-phosphate + ADP  (cytosol_0)
   Genes: smc04213

39. Lysophospholipase L2 (2-acylglycerophosphotidate, n-C18:0), EC 3.1.1.5
   2-octadecanoyl-sn-glycerol 3-phosphate + H2O <=> ocdca + H+ + Glycerol-3-phosphate  (cytosol_0)
   Genes: smc04041 or smc02818

40. myristoyl-glycerol-3-phosphate O-acyltransferase, EC 2.3.1.15
   Myristoyl-CoA + Glycerol-3-phosphate => 1-tetradecanoyl-sn-glycerol 3-phosphate + CoA  (cytosol_0)
   Genes: smc01362 and smc01784

41. myristoyl-1-acylglycerol-3-phosphate O-acyltransferase, EC 2.3.1.51
   1-tetradecanoyl-sn-glycerol 3-phosphate + Myristoyl-CoA => 1,2-ditetradecanoyl-sn-glycerol 3-phosphate + CoA  (cytosol_0)
   Genes: smc02158 or smc01116

42. diacylglycerol kinase (n-C14:0), EC 2.7.1.107
   ATP + 1,2-Diacyl-sn-glycerol ditetradecanoyl <=> 1,2-ditetradecanoyl-sn-glycerol 3-phosphate + ADP  (cytosol_0)
   Genes: smc04213

43. CDP-diacylglycerol synthetase (n-C14:0), EC 2.7.7.41
   1,2-ditetradecanoyl-sn-glycerol 3-phosphate + CTP <=> CDP-1,2-ditetradecanoylglycerol + PPi  (cytosol_0)
   Genes: smc02157 or smc02096

44. Phosphatidylserine syntase (n-C14:0), EC 2.7.8.8
   CDP-1,2-ditetradecanoylglycerol + L-Serine => phosphatidylserine ditetradecanoyl + H+ + CMP  (cytosol_0)
   Genes: smc00552

45. Phosphatidylserine decarboxylase (n-C14:0), EC 4.1.1.65
   phosphatidylserine ditetradecanoyl + 2 H+ <=> CO2 + phosphatidylethanolamine ditetradecanoyl  (cytosol_0)
   Genes: smc00551

46. Phosphatidylglycerol synthase (n-C14:0), EC 2.7.8.5
   CDP-1,2-ditetradecanoylglycerol + Glycerol-3-phosphate <=> Phosphatidylglycerophosphate ditetradecanoyl + CMP  (cytosol_0)
   Genes: smc02159 or smc00601

47. phosphatidylglycerol phosphate phosphatase (n-C14:0), EC 3.1.3.27
   Phosphatidylglycerophosphate ditetradecanoyl + H2O => H+ + Phosphate + Phosphatidylglycerol ditetradecanoyl  (cytosol_0)
   Genes: smc04406

48. 1-tetradecanoyl-sn-glycerol 3-phosphate O-acyltransferase (n-C14:0), EC 2.3.1.51
   1-tetradecanoyl-sn-glycerol 3-phosphate + Myristoyl-ACP <=> 1,2-ditetradecanoyl-sn-glycerol 3-phosphate + ACP  (cytosol_0)
   Genes: smc02158 or smc01116

49. 1-octadecanoyl-sn-glycerol 3-phosphate O-acyltransferase (n-C18:0), EC 2.3.1.51
   Octadecanoyl-ACP + 1-octadecanoyl-sn-glycerol 3-phosphate <=> ACP + 1,2-dioctadecanoyl-sn-glycerol 3-phosphate  (cytosol_0)
   Genes: smc02158 or smc01116

50. 3-methylbutanoyl-CoA:[acyl-carrier-protein] transferase, EC 2.3.1.0
   ACP + Isovaleryl-CoA => isovaleryl-ACP + CoA  (cytosol_0)
   Genes: unknown gene

51. 3-methylbutanoyl-ACP:malonyl-[acyl-carrier-protein] C-acyltransferase (decarboxylating), EC 2.3.1.0
   H+ + isovaleryl-ACP + Malonyl-acyl-carrierprotein- => 5-methyl-3-oxo-hexanoyl-ACP + ACP + CO2  (cytosol_0)
   Genes: (smc01785 and (smc00574 or smc04273 or smc04275)) or smc00327

52. C180SN
   Octadecanoyl-ACP + 16 NADP + 7 ACP + 8 H2O + 7 CO2 => 23 H+ + Acetoacetyl-ACP + 16 NADPH + 7 Malonyl-acyl-carrierprotein-  (cytosol_0)
   Genes: unknown gene

53. 3-Oxooctodecanoyl-ACP:malonyl-[acyl-carrier-protein] C-acyltransferase (decarboxylating), EC 2.3.1.0
   H+ + hexadecanoyl-acp + Malonyl-acyl-carrierprotein- => ACP + CO2 + 3-Oxooctodecanoyl-ACP  (cytosol_0)
   Genes: (smc01785 and (smc00574 or smc04273 or smc04275)) or smc00327

54. 2-methylbutanoyl-CoA:[acyl-carrier-protein] transferase, EC 2.3.1.0
   ACP + 2-Methylbutyryl-CoA => 2-methylbutyryl-ACP + CoA  (cytosol_0)
   Genes: smc00571

55. 4-methyl-3-oxo-hexanoyl-ACP:malonyl-[acyl-carrier-protein] C-acyltransferase (decarboxylating), EC 2.3.1.0
   H+ + 2-methylbutyryl-ACP + Malonyl-acyl-carrierprotein- => 4-methyl-3-oxo-hexanoyl-ACP + ACP + CO2  (cytosol_0)
   Genes: (smc01785 and (smc00574 or smc04273 or smc04275)) or smc00327

56. acyl-[acyl-carrier-protein] synthetase  (n-C14:1), EC 1.4.1.4
   ATP + H+ + ACP + tetradecenoate => PPi + AMP + Tetradecenoyl-ACP  (cytosol_0)
   Genes: unknown gene

57. glycerol-3-phosphate acyltransferase (C14:1), EC 2.3.1.15
   Tetradecenoyl-ACP + Glycerol-3-phosphate => ACP + 1-tetradec-7-enoyl-sn-glycerol 3-phosphate  (cytosol_0)
   Genes: smc01362 and smc01784

58. Nod factor acyltransferase
   trans-2-cis-9-palmitoleoyl-[acyl-carrier protein] + Acetylated, deacetylated tetra-GlcNac <=> ACP + Acylated, acetylated, deacetylated tetra-GlcNac  (cytosol_0)
   Genes: sma0869

59. Lyso-ornithine lipid biosynthesis
   Ornithine + 3-Hydroxyoctodecanoyl-ACP <=> ACP + Lyso-ornithine lipid  (cytosol_0)
   Genes: smc01127

60. Ornithine lipid biosynthesis, EC 2.3.1.51
   Lyso-ornithine lipid + trans-Octodec-2-enoyl-ACP <=> ACP + Ornithine lipid  (cytosol_0)
   Genes: smc01116

61. acyl-[acyl-carrier-protein] synthetase  (n-C18:1), EC 6.2.1.20
   ATP + H+ + ACP + octadecenoate <=> PPi + AMP + Octadecenoyl-ACP  (cytosol_0)
   Genes: unknown gene

62. 1-octadec-7-enoyl-sn-glycerol 3-phosphate O-acyltransferase (n-C18:1), EC 2.3.1.51
   1-octadec-11-enoyl-sn-glycerol 3-phosphate + Octadecenoyl-ACP => ACP + 1,2-dioctadec-11-enoyl-sn-glycerol 3-phosphate  (cytosol_0)
   Genes: smc02158 or smc01116

63. CDP-diacylglycerol synthetase (n-C18:1), EC 2.7.7.41
   1,2-dioctadec-11-enoyl-sn-glycerol 3-phosphate + CTP <=> CDP-1,2-dioctadec-11-enoylglycerol + PPi  (cytosol_0)
   Genes: smc02157 or smc02096

64. Phosphatidylglycerol synthase (n-C18:1), EC 2.7.8.5
   CDP-1,2-dioctadec-11-enoylglycerol + Glycerol-3-phosphate <=> Phosphatidylglycerophosphate dioctadec-11-enoyl + CMP  (cytosol_0)
   Genes: smc02159 or smc00601

65. phosphatidylglycerol phosphate phosphatase (n-C18:1), EC 3.1.3.27
   Phosphatidylglycerophosphate dioctadec-11-enoyl + H2O => H+ + Phosphatidylglycerol dioctadec-11-enoyl + Phosphate  (cytosol_0)
   Genes: smc04406

66. Phosphatidylserine syntase (n-C18:1), EC 2.7.8.8
   CDP-1,2-dioctadec-11-enoylglycerol + L-Serine => phosphatidylserine dioctadec-11-enoyl + H+ + CMP  (cytosol_0)
   Genes: smc00552

67. Phosphatidylserine decarboxylase (n-C18:1), EC 4.1.1.65
   phosphatidylserine dioctadec-11-enoyl + 2 H+ <=> CO2 + phosphatidylethanolamine dioctadec-11-enoyl  (cytosol_0)
   Genes: smc00551

68. phosphatidylethanolamine methylation, EC 2.1.1.17
   phosphatidylethanolamine dioctadec-11-enoyl + S-Adenosyl-L-methionine <=> S-Adenosyl-homocysteine + Monomethylphosphatidylethanolamine  (cytosol_0)
   Genes: smc00414

69. S-adenosyl-L-methionine:cobalt-factor-II C20-methyltransferase, EC 2.1.1.151
   S-Adenosyl-L-methionine + Cobalt-precorrin 2 <=> H+ + Cobalt-precorrin 3 + S-Adenosyl-homocysteine  (cytosol_0)
   Genes: smc03191

70. S-adenosyl-L-methionine:(E)-prop-1-ene-1,2,3-tricarboxylate, EC 2.1.1.144
   S-Adenosyl-L-methionine + trans-Aconitate <=> S-Adenosyl-homocysteine + (E)-3-(Methoxycarbonyl)pent-2-enedioate  (cytosol_0)
   Genes: smc00225

71. monomethylphosphatidylethanolamine methylation, EC 2.1.1.17
   Monomethylphosphatidylethanolamine + S-Adenosyl-L-methionine <=> S-Adenosyl-homocysteine + Dimethylphosphatidylethanolamine  (cytosol_0)
   Genes: smc00414

72. dimethylphosphatidylethanolamine methylation, EC 2.1.1.17
   Dimethylphosphatidylethanolamine + S-Adenosyl-L-methionine <=> S-Adenosyl-homocysteine + Lecithin  (cytosol_0)
   Genes: smc00414

73. diacylglycerol kinase (n-C18:1), EC 2.7.1.107
   ATP + 1,2-Diacyl-sn-glycerol dioctadec-11-enoyl <=> 1,2-dioctadec-11-enoyl-sn-glycerol 3-phosphate + ADP  (cytosol_0)
   Genes: smc04213

74. glycerol-3-phosphate acyltransferase (C18:1), EC 2.3.1.15
   Glycerol-3-phosphate + Octadecenoyl-ACP => ACP + 1-octadec-11-enoyl-sn-glycerol 3-phosphate  (cytosol_0)
   Genes: smc01362 and smc01784

75. Lysophospholipase L1 (2-acylglycerophosphotidate, n-C18:1) (periplasm), EC 3.1.1.5
   H2O + 1-octadec-11-enoyl-sn-glycerol 3-phosphate <=> octadecenoate + H+ + Glycerol-3-phosphate  (cytosol_0)
   Genes: smc04041 or smc02818

76. glycerol-3-phosphate acyltransferase (C16:0), EC 2.3.1.15
   Glycerol-3-phosphate + Palmitoyl-ACP => ACP + 1-hexadecanoyl-sn-glycerol 3-phosphate  (cytosol_0)
   Genes: smc01362 and smc01784

77. Lysophospholipase L1 (2-acylglycerophosphotidate, n-C16:0) (periplasm), EC 3.1.1.5
   H2O + 1-hexadecanoyl-sn-glycerol 3-phosphate <=> H+ + Glycerol-3-phosphate + Palmitate  (cytosol_0)
   Genes: smc04041 or smc02818

78. Phosphatidylglycerol synthase (n-C16:0), EC 2.7.8.5
   Glycerol-3-phosphate + CDP-1,2-dihexadecanoylglycerol <=> Phosphatidylglycerophosphate dihexadecanoyl + CMP  (cytosol_0)
   Genes: smc02159 or smc00601

79. phosphatidylglycerol phosphate phosphatase (n-C16:0), EC 3.1.3.27
   H2O + Phosphatidylglycerophosphate dihexadecanoyl => Phosphatidylglycerol dihexadecanoyl + H+ + Phosphate  (cytosol_0)
   Genes: smc04406

80. anteisopentadecanoyl-glycerol-3-phosphate O-acyltransferase, EC 2.3.1.15
   Glycerol-3-phosphate + fa4coa => CoA + 1-anteisopentadecanoyl-sn-glycerol 3-phosphate  (cytosol_0)
   Genes: smc01362 and smc01784

81. anteisopentadecanoyl-1-acylglycerol-3-phosphate O-acyltransferase, EC 2.3.1.51
   fa4coa + 1-anteisopentadecanoyl-sn-glycerol 3-phosphate => 1,2-dianteisopentadecanoyl-sn-glycerol 3-phosphate + CoA  (cytosol_0)
   Genes: smc02158 or smc01116

82. anteisopentadecanoyl-Diacylglycerol kinase, EC 2.7.1.107
   ATP + 1,2-Dianteisopentadecanoyl-sn-glycerol <=> 1,2-dianteisopentadecanoyl-sn-glycerol 3-phosphate + ADP  (cytosol_0)
   Genes: smc04213

83. anteisopentadecanoyl-phosphatidate cytidylyltransferase, EC 2.7.7.41
   1,2-dianteisopentadecanoyl-sn-glycerol 3-phosphate + CTP <=> PPi + CDP-1,2-dianteisopentadecanoylglycerol  (cytosol_0)
   Genes: smc02157 or smc02096

84. anteisopentadecanoyl-CDPdiacylglycerol-serine O-phosphatidyltransferase, EC 2.7.8.8
   L-Serine + CDP-1,2-dianteisopentadecanoylglycerol => H+ + Dianteisopentadecanoylphosphatidylserine + CMP  (cytosol_0)
   Genes: smc00552

85. anteisopentadecanoyl-phosphatidylserine decarboxylase, EC 4.1.1.65
   2 H+ + Dianteisopentadecanoylphosphatidylserine <=> Dianteisopentadecanoylphosphatidylethanolamine + CO2  (cytosol_0)
   Genes: smc00551

86. anteisopentadecanoyl-CDPdiacylglycerol:sn-glycerol-3-phosphate 3-phosphatidyltransferase, EC 2.7.8.5
   Glycerol-3-phosphate + CDP-1,2-dianteisopentadecanoylglycerol <=> Dianteisopentadecanoylphosphatidylglycerophosphate + CMP  (cytosol_0)
   Genes: smc02159 or smc00601

87. anteisopentadecanoyl-Phosphatidylglycerophosphate phosphohydrolase, EC 3.1.3.27
   H2O + Dianteisopentadecanoylphosphatidylglycerophosphate => Dianteisopentadecanoylphosphatidylglycerol + H+ + Phosphate  (cytosol_0)
   Genes: smc04406

88. glycerol-3-phosphate acyltransferase (C18:0), EC 2.3.1.15
   Octadecanoyl-ACP + Glycerol-3-phosphate => 1-octadecanoyl-sn-glycerol 3-phosphate + ACP  (cytosol_0)
   Genes: smc01362 and smc01784

89. Lysophospholipase L1 (2-acylglycerophosphotidate, n-C18:0) (periplasm), EC 3.1.1.5
   1-octadecanoyl-sn-glycerol 3-phosphate + H2O <=> ocdca + H+ + Glycerol-3-phosphate  (cytosol_0)
   Genes: smc04041 or smc02818

90. Lysophospholipase L2 (2-acylglycerophosphotidate, n-C12:0), EC 3.1.1.5
   H2O + 2-dodecanoyl-sn-glycerol 3-phosphate <=> H+ + ddca + Glycerol-3-phosphate  (cytosol_0)
   Genes: smc04041 or smc02818

91. Lysophospholipase L2 (2-acylglycerophosphotidate, n-C16:1), EC 3.1.1.5
   H2O + 2-hexadec-9-enoyl-sn-glycerol 3-phosphate <=> H+ + hexadecenoate + Glycerol-3-phosphate  (cytosol_0)
   Genes: smc04041 or smc02818

92. isoheptadecanoyl-glycerol-3-phosphate O-acyltransferase, EC 2.3.1.15
   Glycerol-3-phosphate + fa11coa => 1-isoheptadecanoyl-sn-glycerol 3-phosphate + CoA  (cytosol_0)
   Genes: smc01362 and smc01784

93. isoheptadecanoyl-1-acylglycerol-3-phosphate O-acyltransferase, EC 2.3.1.51
   fa11coa + 1-isoheptadecanoyl-sn-glycerol 3-phosphate => 1,2-diisoheptadecanoyl-sn-glycerol 3-phosphate + CoA  (cytosol_0)
   Genes: smc02158 or smc01116

94. isoheptadecanoyl-Diacylglycerol kinase, EC 2.7.1.107
   ATP + 1,2-Diisoheptadecanoyl-sn-glycerol <=> 1,2-diisoheptadecanoyl-sn-glycerol 3-phosphate + ADP  (cytosol_0)
   Genes: smc04213

95. isoheptadecanoyl-phosphatidate cytidylyltransferase, EC 2.7.7.41
   1,2-diisoheptadecanoyl-sn-glycerol 3-phosphate + CTP <=> CDP-1,2-diisoheptadecanoylglycerol + PPi  (cytosol_0)
   Genes: smc02157 or smc02096

96. isoheptadecanoyl-CDPdiacylglycerol-serine O-phosphatidyltransferase, EC 2.7.8.8
   CDP-1,2-diisoheptadecanoylglycerol + L-Serine => H+ + Diisoheptadecanoylphosphatidylserine + CMP  (cytosol_0)
   Genes: smc00552

97. isoheptadecanoyl-phosphatidylserine decarboxylase, EC 4.1.1.65
   2 H+ + Diisoheptadecanoylphosphatidylserine <=> Diisoheptadecanoylphosphatidylethanolamine + CO2  (cytosol_0)
   Genes: smc00551

98. glycerol-3-phosphate dehydrogenase (menaquinone-8), EC 1.1.99.5
   Glycerol-3-phosphate + Menaquinone 8 => Menaquinol 8 + Glycerone-phosphate  (cytosol_0)
   Genes: smc02520

99. Glycerone phosphate phosphohydrolase (alkaline optimum), EC 3.1.3.1
   H2O + Glycerone-phosphate => H+ + Phosphate + Glycerone  (cytosol_0)
   Genes: smc01907 or smc03108

100. 3-keto-erythronate-4-phosphate decarboxylase
   3-keto-erythronate-4-phosphate <=> Glycerone-phosphate + CO2  (cytosol_0)
   Genes: unknown gene

101. Phosphatidylglycerol synthase (n-C14:1), EC 2.7.8.5
   Glycerol-3-phosphate + CDP-1,2-ditetradec-7-enoylglycerol <=> Phosphatidylglycerophosphate ditetradec-7-enoyl + CMP  (cytosol_0)
   Genes: smc02159 or smc00601

102. phosphatidylglycerol phosphate phosphatase (n-C14:1), EC 3.1.3.27
   Phosphatidylglycerophosphate ditetradec-7-enoyl + H2O => H+ + Phosphate + Phosphatidylglycerol ditetradec-7-enoyl  (cytosol_0)
   Genes: smc04406

103. Phosphatidylglycerol synthase (n-C18:0), EC 2.7.8.5
   CDP-1,2-dioctadecanoylglycerol + Glycerol-3-phosphate <=> Phosphatidylglycerophosphate dioctadecanoyl + CMP  (cytosol_0)
   Genes: smc02159 or smc00601

104. phosphatidylglycerol phosphate phosphatase (n-C18:0), EC 3.1.3.27
   H2O + Phosphatidylglycerophosphate dioctadecanoyl => H+ + Phosphate + Phosphatidylglycerol dioctadecanoyl  (cytosol_0)
   Genes: smc04406

105. glycerol-3-phosphate acyltransferase (C14:0), EC 2.3.1.15
   Glycerol-3-phosphate + Myristoyl-ACP => 1-tetradecanoyl-sn-glycerol 3-phosphate + ACP  (cytosol_0)
   Genes: smc01362 and smc01784

106. Lysophospholipase L1 (2-acylglycerophosphotidate, n-C14:0) (periplasm), EC 3.1.1.5
   1-tetradecanoyl-sn-glycerol 3-phosphate + H2O <=> H+ + Glycerol-3-phosphate + Myristic acid  (cytosol_0)
   Genes: smc04041 or smc02818

107. Lysophospholipase L2 (2-acylglycerophosphotidate, n-C14:0), EC 3.1.1.5
   2-tetradecanoyl-sn-glycerol 3-phosphate + H2O <=> H+ + Glycerol-3-phosphate + Myristic acid  (cytosol_0)
   Genes: smc04041 or smc02818

108. isohexadecanoyl-CDPdiacylglycerol:sn-glycerol-3-phosphate 3-phosphatidyltransferase, EC 2.7.8.5
   CDP-1,2-diisohexadecanoylglycerol + Glycerol-3-phosphate <=> Diisohexadecanoylphosphatidylglycerophosphate + CMP  (cytosol_0)
   Genes: smc02159 or smc00601

109. isohexadecanoyl-Phosphatidylglycerophosphate phosphohydrolase, EC 3.1.3.27
   H2O + Diisohexadecanoylphosphatidylglycerophosphate => Diisohexadecanoylphosphatidylglycerol + H+ + Phosphate  (cytosol_0)
   Genes: smc04406

110. isopentadecanoyl-glycerol-3-phosphate O-acyltransferase, EC 2.3.1.15
   Glycerol-3-phosphate + fa3coa => 1-isopentadecanoyl-sn-glycerol 3-phosphate + CoA  (cytosol_0)
   Genes: smc01362 and smc01784

111. isopentadecanoyl-1-acylglycerol-3-phosphate O-acyltransferase, EC 2.3.1.51
   1-isopentadecanoyl-sn-glycerol 3-phosphate + fa3coa => 1,2-diisopentadecanoyl-sn-glycerol 3-phosphate + CoA  (cytosol_0)
   Genes: smc02158 or smc01116

112. isopentadecanoyl-Diacylglycerol kinase, EC 2.7.1.107
   ATP + 1,2-Diisopentadecanoyl-sn-glycerol <=> 1,2-diisopentadecanoyl-sn-glycerol 3-phosphate + ADP  (cytosol_0)
   Genes: smc04213

113. isopentadecanoyl-phosphatidate cytidylyltransferase, EC 2.7.7.41
   1,2-diisopentadecanoyl-sn-glycerol 3-phosphate + CTP <=> PPi + CDP-1,2-diisopentadecanoylglycerol  (cytosol_0)
   Genes: smc02157 or smc02096

114. isopentadecanoyl-CDPdiacylglycerol-serine O-phosphatidyltransferase, EC 2.7.8.8
   L-Serine + CDP-1,2-diisopentadecanoylglycerol => H+ + Diisopentadecanoylphosphatidylserine + CMP  (cytosol_0)
   Genes: smc00552

115. isopentadecanoyl-phosphatidylserine decarboxylase, EC 4.1.1.65
   2 H+ + Diisopentadecanoylphosphatidylserine <=> Diisopentadecanoylphosphatidylethanolamine + CO2  (cytosol_0)
   Genes: smc00551

116. isopentadecanoyl-CDPdiacylglycerol:sn-glycerol-3-phosphate 3-phosphatidyltransferase, EC 2.7.8.5
   Glycerol-3-phosphate + CDP-1,2-diisopentadecanoylglycerol <=> Diisopentadecanoylphosphatidylglycerophosphate + CMP  (cytosol_0)
   Genes: smc02159 or smc00601

117. isopentadecanoyl-Phosphatidylglycerophosphate phosphohydrolase, EC 3.1.3.27
   Diisopentadecanoylphosphatidylglycerophosphate + H2O => H+ + Phosphate + Diisopentadecanoylphosphatidylglycerol  (cytosol_0)
   Genes: smc04406

118. Phosphatidylglycerol synthase (n-C12:0), EC 2.7.8.5
   Glycerol-3-phosphate + CDP-1,2-didodecanoylglycerol <=> Phosphatidylglycerophosphate didodecanoyl + CMP  (cytosol_0)
   Genes: smc02159 or smc00601

119. phosphatidylglycerol phosphate phosphatase (n-C14:0), EC 3.1.3.27
   H2O + Phosphatidylglycerophosphate didodecanoyl => H+ + Phosphate + Phosphatidylglycerol didodecanoyl  (cytosol_0)
   Genes: smc04406

120. isotetradecanoyl-CDPdiacylglycerol:sn-glycerol-3-phosphate 3-phosphatidyltransferase, EC 2.7.8.5
   Glycerol-3-phosphate + CDP-1,2-diisotetradecanoylglycerol <=> Diisotetradecanoylphosphatidylglycerophosphate + CMP  (cytosol_0)
   Genes: smc02159 or smc00601

121. isotetradecanoyl-Phosphatidylglycerophosphate phosphohydrolase, EC 3.1.3.27
   H2O + Diisotetradecanoylphosphatidylglycerophosphate => H+ + Phosphate + Diisotetradecanoylphosphatidylglycerol  (cytosol_0)
   Genes: smc04406

122. Lysophospholipase L1 (2-acylglycerophosphotidate, n-C12:0) (periplasm), EC 3.1.1.5
   1-dodecanoyl-sn-glycerol 3-phosphate + H2O <=> H+ + ddca + Glycerol-3-phosphate  (cytosol_0)
   Genes: smc04041 or smc02818

123. isohexadecanoyl-glycerol-3-phosphate O-acyltransferase, EC 2.3.1.15
   Glycerol-3-phosphate + fa6coa => 1-isohexadecanoyl-sn-glycerol 3-phosphate + CoA  (cytosol_0)
   Genes: smc01362 and smc01784

124. isohexadecanoyl-1-acylglycerol-3-phosphate O-acyltransferase, EC 2.3.1.51
   1-isohexadecanoyl-sn-glycerol 3-phosphate + fa6coa => 1,2-diisohexadecanoyl-sn-glycerol 3-phosphate + CoA  (cytosol_0)
   Genes: smc02158 or smc01116

125. isohexadecanoyl-phosphatidate cytidylyltransferase, EC 2.7.7.41
   1,2-diisohexadecanoyl-sn-glycerol 3-phosphate + CTP <=> CDP-1,2-diisohexadecanoylglycerol + PPi  (cytosol_0)
   Genes: smc02157 or smc02096

126. isohexadecanoyl-CDPdiacylglycerol-serine O-phosphatidyltransferase, EC 2.7.8.8
   CDP-1,2-diisohexadecanoylglycerol + L-Serine => H+ + Diisohexadecanoylphosphatidylserine + CMP  (cytosol_0)
   Genes: smc00552

127. isohexadecanoyl-phosphatidylserine decarboxylase, EC 4.1.1.65
   2 H+ + Diisohexadecanoylphosphatidylserine <=> Diisohexadecanoylphosphatidylethanolamine + CO2  (cytosol_0)
   Genes: smc00551

128. isohexadecanoyl-Diacylglycerol kinase, EC 2.7.1.107
   ATP + 1,2-Diisohexadecanoyl-sn-glycerol <=> 1,2-diisohexadecanoyl-sn-glycerol 3-phosphate + ADP  (cytosol_0)
   Genes: smc04213

129. Lysophospholipase L2 (2-acylglycerophosphotidate, n-C16:0), EC 3.1.1.5
   2-hexadecanoyl-sn-glycerol 3-phosphate + H2O <=> H+ + Glycerol-3-phosphate + Palmitate  (cytosol_0)
   Genes: smc04041 or smc02818

130. glycerol-3-phosphate acyltransferase (C12:0), EC 2.3.1.15
   Glycerol-3-phosphate + Dodecanoyl-ACP => 1-dodecanoyl-sn-glycerol 3-phosphate + ACP  (cytosol_0)
   Genes: smc01362 and smc01784

131. 1-tetradecanoyl-sn-glycerol 3-phosphate O-acyltransferase (n-C12:0), EC 2.3.1.51
   1-dodecanoyl-sn-glycerol 3-phosphate + Dodecanoyl-ACP => 1,2-didodecanoyl-sn-glycerol 3-phosphate + ACP  (cytosol_0)
   Genes: smc02158 or smc01116

132. diacylglycerol kinase (n-C12:0), EC 2.7.1.107
   ATP + 1,2-Diacyl-sn-glycerol didodecanoyl <=> 1,2-didodecanoyl-sn-glycerol 3-phosphate + ADP  (cytosol_0)
   Genes: smc04213

133. CDP-diacylglycerol synthetase (n-C12:0), EC 2.7.7.41
   1,2-didodecanoyl-sn-glycerol 3-phosphate + CTP <=> PPi + CDP-1,2-didodecanoylglycerol  (cytosol_0)
   Genes: smc02157 or smc02096

134. Phosphatidylserine syntase (n-C12:0), EC 2.7.8.8
   CDP-1,2-didodecanoylglycerol + L-Serine => H+ + phosphatidylserine didodecanoyl + CMP  (cytosol_0)
   Genes: smc00552

135. Phosphatidylserine decarboxylase (n-C12:0), EC 4.1.1.65
   2 H+ + phosphatidylserine didodecanoyl <=> phosphatidylethanolamine didodecanoyl + CO2  (cytosol_0)
   Genes: smc00551

136. Phosphatidylglycerol synthase (n-C16:1), EC 2.7.8.5
   Glycerol-3-phosphate + CDP-1,2-dihexadec-9-enoylglycerol <=> Phosphatidylglycerophosphate dihexadec-9-enoyl + CMP  (cytosol_0)
   Genes: smc02159 or smc00601

137. phosphatidylglycerol phosphate phosphatase (n-C16:1), EC 3.1.3.27
   H2O + Phosphatidylglycerophosphate dihexadec-9-enoyl => Phosphatidylglycerol dihexadec-9-enoyl + H+ + Phosphate  (cytosol_0)
   Genes: smc04406

138. palmitoyl-glycerol-3-phosphate O-acyltransferase, EC 2.3.1.15
   Palmitoyl-CoA + Glycerol-3-phosphate => 1-hexadecanoyl-sn-glycerol 3-phosphate + CoA  (cytosol_0)
   Genes: smc01362 and smc01784

139. palmitoyl-1-acylglycerol-3-phosphate O-acyltransferase, EC 2.3.1.51
   Palmitoyl-CoA + 1-hexadecanoyl-sn-glycerol 3-phosphate => 1,2-dihexadecanoyl-sn-glycerol 3-phosphate + CoA  (cytosol_0)
   Genes: smc02158 or smc01116

140. diacylglycerol kinase (n-C16:0), EC 2.7.1.107
   ATP + 1,2-Diacyl-sn-glycerol dihexadecanoyl <=> 1,2-dihexadecanoyl-sn-glycerol 3-phosphate + ADP  (cytosol_0)
   Genes: smc04213

141. CDP-diacylglycerol synthetase (n-C16:0), EC 2.7.7.41
   1,2-dihexadecanoyl-sn-glycerol 3-phosphate + CTP <=> PPi + CDP-1,2-dihexadecanoylglycerol  (cytosol_0)
   Genes: smc02157 or smc02096

142. Phosphatidylserine syntase (n-C16:0), EC 2.7.8.8
   L-Serine + CDP-1,2-dihexadecanoylglycerol => H+ + phosphatidylserine dihexadecanoyl + CMP  (cytosol_0)
   Genes: smc00552

143. Phosphatidylserine decarboxylase (n-C16:0), EC 4.1.1.65
   2 H+ + phosphatidylserine dihexadecanoyl <=> phosphatidylethanolamine dihexadecanoyl + CO2  (cytosol_0)
   Genes: smc00551

144. 1-hexadecanoyl-sn-glycerol 3-phosphate O-acyltransferase (n-C16:0), EC 2.3.1.51
   1-hexadecanoyl-sn-glycerol 3-phosphate + Palmitoyl-ACP => ACP + 1,2-dihexadecanoyl-sn-glycerol 3-phosphate  (cytosol_0)
   Genes: smc02158 or smc01116

145. isotetradecanoyl-glycerol-3-phosphate O-acyltransferase, EC 2.3.1.15
   Glycerol-3-phosphate + fa1coa => 1-isotetradecanoyl-sn-glycerol 3-phosphate + CoA  (cytosol_0)
   Genes: smc01362 and smc01784

146. isotetradecanoyl-1-acylglycerol-3-phosphate O-acyltransferase, EC 2.3.1.51
   1-isotetradecanoyl-sn-glycerol 3-phosphate + fa1coa => CoA + 1,2-diisotetradecanoyl-sn-glycerol 3-phosphate  (cytosol_0)
   Genes: smc02158 or smc01116

147. isotetradecanoyl-Diacylglycerol kinase, EC 2.7.1.107
   ATP + 1,2-Diisotetradecanoyl-sn-glycerol <=> 1,2-diisotetradecanoyl-sn-glycerol 3-phosphate + ADP  (cytosol_0)
   Genes: smc04213

148. isotetradecanoyl-phosphatidate cytidylyltransferase, EC 2.7.7.41
   1,2-diisotetradecanoyl-sn-glycerol 3-phosphate + CTP <=> CDP-1,2-diisotetradecanoylglycerol + PPi  (cytosol_0)
   Genes: smc02157 or smc02096